# Biosynthesis of cofactors - Shewanella oneidensis (part 2 of 2)
KEGG pathway son01240
Organism: Shewanella oneidensis (Prokaryotes > Bacteria > other Gammaproteobacteria > Shewanella)
Projected from a reference pathway through KEGG orthologs, so not all of it need apply to this organism.

[Pyridoxal phosphate biosynthesis, erythrose-4P => pyridoxal-P (module M00124, complete in this genome)]
6) 3-Amino-2-oxopropyl phosphate => Pyridoxine phosphate. 3-Amino-2-oxopropyl phosphate + 1-Deoxy-D-xylulose 5-phosphate <=> Pyridoxine phosphate + Orthophosphate + 2 H2O (R05838, EC 2.6.99.2). Catalysed by pyridoxine 5-phosphate synthase: pdxJ (SO_1351).
7) Pyridoxine phosphate => Pyridoxal phosphate. Pyridoxine phosphate + Oxygen <=> Hydrogen peroxide + Pyridoxal phosphate (R00278, EC 1.4.3.5). Catalysed by pyridoxamine 5'-phosphate oxidase: pdxH (SO_2895).

[Pyrimidine ribonucleotide biosynthesis, UMP => UDP/UTP,CDP/CTP (module M00052, complete in this genome)]
1) UMP <=> UDP. ATP + UMP <=> ADP + UDP (R00158, EC 2.7.4.22). Catalysed by uridylate kinase: pyrH (SO_1631).
2) UDP <=> UTP. ATP + UDP <=> ADP + UTP (R00156, EC 2.7.4.6). Catalysed by nucleoside-diphosphate kinase: ndk (SO_2274).
3) UTP => CTP. ATP + UTP + Ammonia <=> ADP + Orthophosphate + CTP (R00571, EC 6.3.4.2). Catalysed by CTP synthase: pyrG (SO_3441). Alternatively: ATP + UTP + L-Glutamine + H2O <=> ADP + Orthophosphate + CTP + L-Glutamate (R00573, EC 6.3.4.2). Catalysed by CTP synthase: pyrG.
4) CTP <=> CDP. ATP + CDP <=> ADP + CTP (R00570, EC 2.7.4.6). Catalysed by nucleoside-diphosphate kinase: ndk.

[NAD biosynthesis, aspartate => quinolinate => NAD (module M00115, complete in this genome)]
1) L-Aspartate => Iminoaspartate. L-Aspartate + Oxygen <=> Iminoaspartate + Hydrogen peroxide (R00481, EC 1.4.3.16). Catalysed by L-aspartate oxidase: nadB (SO_1341).
2) Iminoaspartate => Quinolinate. Quinolinate + 2 H2O + Orthophosphate <=> Iminoaspartate + Glycerone phosphate (R04292, EC 2.5.1.72). Catalysed by quinolinate synthase: nadA (SO_2342).
3) Quinolinate => Nicotinate D-ribonucleotide. Nicotinate D-ribonucleotide + Diphosphate + CO2 <=> Quinolinate + 5-Phospho-alpha-D-ribose 1-diphosphate (R03348, EC 2.4.2.19). Catalysed by nicotinate-nucleotide pyrophosphorylase (carboxylating): nadC (SO_0419).
4) Nicotinate D-ribonucleotide => Deamino-NAD+. ATP + Nicotinate D-ribonucleotide <=> Diphosphate + Deamino-NAD+ (R03005, EC 2.7.7.18). Catalysed by nicotinate-nucleotide adenylyltransferase: nadD (SO_1171).
5) Deamino-NAD+ => NAD+. ATP + Deamino-NAD+ + Ammonia <=> AMP + Diphosphate + NAD+ (R00189, EC 6.3.1.5). Catalysed by NAD+ synthase: nadE (SO_2021).

[Coenzyme A biosynthesis, pantothenate => CoA (module M00120, complete in this genome)]
1) Pantothenate => D-4'-Phosphopantothenate. ATP + Pantothenate <=> ADP + D-4'-Phosphopantothenate (R03018, EC 2.7.1.33). Catalysed by type I pantothenate kinase: coaA (SO_0215).
2) D-4'-Phosphopantothenate => (R)-4'-Phosphopantothenoyl-L-cysteine. CTP + D-4'-Phosphopantothenate + L-Cysteine <=> CMP + Diphosphate + (R)-4'-Phosphopantothenoyl-L-cysteine (R04231, EC 6.3.2.5). Catalysed by phosphopantothenoylcysteine decarboxylase / phosphopantothenate---cysteine ligase: dfp (SO_4249).
3) (R)-4'-Phosphopantothenoyl-L-cysteine => Pantetheine 4'-phosphate. (R)-4'-Phosphopantothenoyl-L-cysteine <=> Pantetheine 4'-phosphate + CO2 (R03269, EC 4.1.1.36). Catalysed by phosphopantothenoylcysteine decarboxylase / phosphopantothenate---cysteine ligase: dfp.
4) Pantetheine 4'-phosphate => Dephospho-CoA. ATP + Pantetheine 4'-phosphate <=> Diphosphate + Dephospho-CoA (R03035, EC 2.7.7.3). Catalysed by pantetheine-phosphate adenylyltransferase: coaD (SO_4684).
5) Dephospho-CoA => CoA. ATP + Dephospho-CoA <=> ADP + CoA (R00130, EC 2.7.1.24). Catalysed by dephospho-CoA kinase: coaE (SO_0413).

[Biotin biosynthesis, pimeloyl-ACP/CoA => biotin (module M00123, complete in this genome)]
1) Pimeloyl-[acyl-carrier protein] => 8-Amino-7-oxononanoate. Pimeloyl-[acyl-carrier protein] + L-Alanine <=> 8-Amino-7-oxononanoate + Acyl-carrier protein + CO2 (R10124, EC 2.3.1.47). Catalysed by 8-amino-7-oxononanoate synthase: bioF (SO_2739).
2) New starting compound: Pimeloyl-CoA => 8-Amino-7-oxononanoate. Pimeloyl-CoA + L-Alanine <=> 8-Amino-7-oxononanoate + CoA + CO2 (R03210, EC 2.3.1.47). Catalysed by 8-amino-7-oxononanoate synthase: bioF.
3) 8-Amino-7-oxononanoate => 7,8-Diaminononanoate. S-Adenosyl-L-methionine + 8-Amino-7-oxononanoate <=> S-Adenosyl-4-methylthio-2-oxobutanoate + 7,8-Diaminononanoate (R03231, EC 2.6.1.62). Catalysed by adenosylmethionine---8-amino-7-oxononanoate aminotransferase: bioA (SO_2741).
4) 7,8-Diaminononanoate => Dethiobiotin. ATP + 7,8-Diaminononanoate + CO2 <=> ADP + Orthophosphate + Dethiobiotin (R03182, EC 6.3.3.3). Catalysed by dethiobiotin synthetase: bioD (SO_2737).
5) Dethiobiotin => Biotin. Dethiobiotin + Sulfur donor + 2 S-Adenosyl-L-methionine + 2 e- + 2 H+ <=> Biotin + 2 L-Methionine + 2 5'-Deoxyadenosine (R01078, EC 2.8.1.6). Catalysed by biotin synthase: bioB (SO_2740), hydE (SO_3925).

[Molybdenum cofactor biosynthesis, GTP => molybdenum cofactor (module M00880, complete in this genome)]
1) GTP => (8S)-3',8-Cyclo-7,8-dihydroguanosine 5'-triphosphate. GTP + S-Adenosyl-L-methionine + Reduced acceptor <=> (8S)-3',8-Cyclo-7,8-dihydroguanosine 5'-triphosphate + 5'-Deoxyadenosine + L-Methionine + Acceptor (R09394, EC 4.1.99.22). Catalysed by GTP 3',8-cyclase: moaA (SO_4452), moaA (SO_4724).
2) (8S)-3',8-Cyclo-7,8-dihydroguanosine 5'-triphosphate => Precursor Z. (8S)-3',8-Cyclo-7,8-dihydroguanosine 5'-triphosphate + H2O <=> Precursor Z + Diphosphate (R11372, EC 4.6.1.17). Catalysed by cyclic pyranopterin monophosphate synthase: moaC (SO_4451).
3) Precursor Z => Molybdopterin. Precursor Z + 2 Thiocarboxy-[sulfur-carrier protein] <=> Molybdopterin + 2 Sulfur-carrier protein (R09395, EC 2.8.1.12). Catalysed by molybdopterin synthase catalytic subunit: moaE (SO_4449).
4) Molybdopterin => Adenylated molybdopterin. ATP + Molybdopterin <=> Diphosphate + Adenylated molybdopterin (R09726, EC 2.7.7.75). Catalysed by molybdopterin adenylyltransferase: mogA (SO_0065).
5) Adenylated molybdopterin => Molybdoenzyme molybdenum cofactor. Adenylated molybdopterin + Molybdate <=> Molybdoenzyme molybdenum cofactor + AMP + H2O (R09735, EC 2.10.1.1). Catalysed by molybdopterin molybdotransferase: moeA (SO_0138), mobB_moeA (SO_4723).

[Adenine ribonucleotide biosynthesis, IMP => ADP,ATP (module M00049, complete in this genome)]
1) IMP => N6-(1,2-Dicarboxyethyl)-AMP. GTP + IMP + L-Aspartate <=> GDP + Orthophosphate + N6-(1,2-Dicarboxyethyl)-AMP (R01135, EC 6.3.4.4). Catalysed by adenylosuccinate synthase: SO_1258, purA (SO_3937).
2) N6-(1,2-Dicarboxyethyl)-AMP => AMP. N6-(1,2-Dicarboxyethyl)-AMP <=> Fumarate + AMP (R01083, EC 4.3.2.2). Catalysed by adenylosuccinate lyase: purB (SO_2635).
3) AMP => ADP. ATP + AMP <=> 2 ADP (R00127, EC 2.7.4.3). Catalysed by adenylate kinase: adk (SO_2018).
4) ADP => ATP. ATP + NDP <=> ADP + Nucleoside triphosphate (R00331, EC 2.7.4.6). Catalysed by nucleoside-diphosphate kinase: ndk.

[C1-unit interconversion, prokaryotes (module M00140, complete in this genome)]
1) Tetrahydrofolate => 5,10-Methylenetetrahydrofolate. 5,10-Methylenetetrahydrofolate + Glycine + H2O <=> Tetrahydrofolate + L-Serine (R00945, EC 2.1.2.1). Catalysed by glycine hydroxymethyltransferase: glyA (SO_3471).
2) 5,10-Methylenetetrahydrofolate <=> 5,10-Methenyltetrahydrofolate. 5,10-Methylenetetrahydrofolate + NADP+ <=> 5,10-Methenyltetrahydrofolate + NADPH (R01220, EC 1.5.1.5). Catalysed by methylenetetrahydrofolate dehydrogenase (NADP+) / methenyltetrahydrofolate cyclohydrolase: folD (SO_1792).
3) 5,10-Methenyltetrahydrofolate <=> 10-Formyltetrahydrofolate. 5,10-Methenyltetrahydrofolate + H2O <=> 10-Formyltetrahydrofolate + H+ (R01655, EC 3.5.4.9). Catalysed by methylenetetrahydrofolate dehydrogenase (NADP+) / methenyltetrahydrofolate cyclohydrolase: folD.
4) 10-Formyltetrahydrofolate => Tetrahydrofolate. Tetrahydrofolate + Formate + ATP <=> ADP + Orthophosphate + 10-Formyltetrahydrofolate (R00943, EC 6.3.4.3). Catalysed by formate--tetrahydrofolate ligase: fhs (SO_0560).

[Lipoic acid biosynthesis, plants and bacteria, octanoyl-ACP => dihydrolipoyl-E2/H (module M00881, complete in this genome)]
1) Octanoyl-[acp] => [Lipoyl-carrier protein E2]-N6-octanoyl-L-lysine. Octanoyl-[acp] + Lipoyl-carrier protein E2 <=> [Lipoyl-carrier protein E2]-N6-octanoyl-L-lysine + Acyl-carrier protein (R12427, EC 2.3.1.181). Catalysed by lipoyl(octanoyl) transferase: lipB (SO_1162).
2) [Lipoyl-carrier protein E2]-N6-octanoyl-L-lysine => Enzyme N6-(dihydrolipoyl)lysine. [Lipoyl-carrier protein E2]-N6-octanoyl-L-lysine + [Fe-S] cluster scaffold protein carrying a [4Fe-4S]2+ cluster + 2 S-Adenosyl-L-methionine + 2 Reduced [2Fe-2S] ferredoxin + 8 H+ <=> Enzyme N6-(dihydrolipoyl)lysine + [Fe-S] cluster scaffold protein + 2 Hydrogen sulfide + 4 Fe2+ + 2 L-Methionine + 2 5'-Deoxyadenosine + 2 Oxidized [2Fe-2S] ferredoxin (R12423, EC 2.8.1.8). Catalysed by lipoyl synthase: lipA (SO_1161).
3) From the substrate of step 1: Octanoyl-[acp] => [Glycine cleavage system H]-N6-octanoyl-L-lysine. Octanoyl-[acp] + Glycine cleavage system H <=> [Glycine cleavage system H]-N6-octanoyl-L-lysine + Acyl-carrier protein (R12428, EC 2.3.1.181). Catalysed by lipoyl(octanoyl) transferase: lipB.
4) [Glycine cleavage system H]-N6-octanoyl-L-lysine => Dihydrolipoylprotein. [Glycine cleavage system H]-N6-octanoyl-L-lysine + [Fe-S] cluster scaffold protein carrying a [4Fe-4S]2+ cluster + 2 S-Adenosyl-L-methionine + 2 Reduced [2Fe-2S] ferredoxin + 8 H+ <=> Dihydrolipoylprotein + [Fe-S] cluster scaffold protein + 2 Hydrogen sulfide + 4 Fe2+ + 2 L-Methionine + 2 5'-Deoxyadenosine + 2 Oxidized [2Fe-2S] ferredoxin (R12424, EC 2.8.1.8). Catalysed by lipoyl synthase: lipA.

[Glutathione biosynthesis, glutamate => glutathione (module M00118, complete in this genome)]
1) L-Glutamate => gamma-L-Glutamyl-L-cysteine. ATP + L-Glutamate + L-Cysteine <=> ADP + Orthophosphate + gamma-L-Glutamyl-L-cysteine (R00894, EC 6.3.2.2). Catalysed by glutamate---cysteine ligase: gshA (SO_3559).
2) gamma-L-Glutamyl-L-cysteine => Glutathione. ATP + gamma-L-Glutamyl-L-cysteine + Glycine <=> ADP + Orthophosphate + Glutathione (R00497, EC 6.3.2.3). Catalysed by glutathione synthase: gshB (SO_0831).

[Pimeloyl-ACP biosynthesis, BioC-BioH pathway, malonyl-ACP => pimeloyl-ACP (module M00572, partly present)]
1) Malonyl-[acyl-carrier protein] => Malonyl-[acp] methyl ester. S-Adenosyl-L-methionine + Malonyl-[acyl-carrier protein] <=> S-Adenosyl-L-homocysteine + Malonyl-[acp] methyl ester (R09543, EC 2.1.1.197). Catalysed by malonyl-CoA O-methyltransferase: bioC (SO_2738).
2) Malonyl-[acp] methyl ester => 3-Ketoglutaryl-[acp] methyl ester. Malonyl-[acp] methyl ester + Malonyl-[acyl-carrier protein] <=> 3-Ketoglutaryl-[acp] methyl ester + CO2 + Acyl-carrier protein (R10115, EC 2.3.1.179, 2.3.1.41). Catalysed by 3-oxoacyl-[acyl-carrier-protein] synthase I: fabB (SO_3072), SO_4380; 3-oxoacyl-[acyl-carrier-protein] synthase II: fabF (SO_2774), fabF (SO_4383).
3) 3-Ketoglutaryl-[acp] methyl ester => 3-Hydroxyglutaryl-[acp] methyl ester. 3-Ketoglutaryl-[acp] methyl ester + NADPH + H+ <=> 3-Hydroxyglutaryl-[acp] methyl ester + NADP+ (R10116, EC 1.1.1.100). Catalysed by 3-oxoacyl-[acyl-carrier protein] reductase: ivdG (SO_1683), fabG (SO_2776), SO_2813, fabG (SO_4382).
4) 3-Hydroxyglutaryl-[acp] methyl ester => Enoylglutaryl-[acp] methyl ester. 3-Hydroxyglutaryl-[acp] methyl ester <=> Enoylglutaryl-[acp] methyl ester + H2O (R10117, EC 4.2.1.59). Catalysed by 3-hydroxyacyl-[acyl-carrier-protein] dehydratase: fabZ (SO_1640).
5) Enoylglutaryl-[acp] methyl ester => Glutaryl-[acp] methyl ester. Reaction R10118. No gene is listed for this step.
6) Glutaryl-[acp] methyl ester => 3-Ketopimeloyl-[acp] methyl ester. Glutaryl-[acp] methyl ester + Malonyl-[acyl-carrier protein] <=> 3-Ketopimeloyl-[acp] methyl ester + CO2 + Acyl-carrier protein (R10119, EC 2.3.1.179, 2.3.1.41). Catalysed by 3-oxoacyl-[acyl-carrier-protein] synthase I: fabB, SO_4380; 3-oxoacyl-[acyl-carrier-protein] synthase II: fabF.
7) 3-Ketopimeloyl-[acp] methyl ester => 3-Hydroxypimeloyl-[acp] methyl ester. 3-Ketopimeloyl-[acp] methyl ester + NADPH + H+ <=> 3-Hydroxypimeloyl-[acp] methyl ester + NADP+ (R10120, EC 1.1.1.100). Catalysed by 3-oxoacyl-[acyl-carrier protein] reductase: ivdG, fabG, SO_2813.
8) 3-Hydroxypimeloyl-[acp] methyl ester => Enoylpimeloyl-[acp] methyl ester. 3-Hydroxypimeloyl-[acp] methyl ester <=> Enoylpimeloyl-[acp] methyl ester + H2O (R10121, EC 4.2.1.59). Catalysed by 3-hydroxyacyl-[acyl-carrier-protein] dehydratase: fabZ.
9) Enoylpimeloyl-[acp] methyl ester => Pimeloyl-[acyl-carrier protein] methyl ester. Reaction R10122. No gene is listed for this step.
10) Pimeloyl-[acyl-carrier protein] methyl ester => Pimeloyl-[acyl-carrier protein]. Pimeloyl-[acyl-carrier protein] methyl ester + H2O <=> Pimeloyl-[acyl-carrier protein] + Methanol (R09725, EC 3.1.1.85). Catalysed by pimeloyl-[acyl-carrier protein] methyl ester esterase: bioH (SO_4626).

[Siroheme biosynthesis, glutamyl-tRNA => siroheme (module M00846, partly present)]
1) L-Glutamyl-tRNA(Glu) => (S)-4-Amino-5-oxopentanoate. Reaction R04109 (hemA), as in step 2 of module M00121.
2) (S)-4-Amino-5-oxopentanoate => 5-Aminolevulinate. Reaction R02272 (hemL), as in step 3 of module M00121.
3) 5-Aminolevulinate => Porphobilinogen. Reaction R00036 (hemB), as in step 4 of module M00121.
4) Porphobilinogen => Hydroxymethylbilane. Reaction R00084 (hemC), as in step 5 of module M00121.
5) Hydroxymethylbilane => Uroporphyrinogen III. Reaction R03165 (hemD), as in step 6 of module M00121.
6) Uroporphyrinogen III => Precorrin 2. 2 S-Adenosyl-L-methionine + Uroporphyrinogen III <=> 2 S-Adenosyl-L-homocysteine + Precorrin 2 (R03194, EC 2.1.1.107). Catalysed by uroporphyrin-III C-methyltransferase: cysG (SO_3728); uroporphyrin-III C-methyltransferase: hemX (SO_4315).
7) Precorrin 2 => Sirohydrochlorin. Precorrin 2 + NAD+ <=> Sirohydrochlorin + NADH + H+ (R03947, EC 1.3.1.76). Catalysed by precorrin-2 dehydrogenase: SO_3108.
8) Sirohydrochlorin => Siroheme. Reaction R02864. No gene is listed for this step.

[De novo pyrimidine biosynthesis, glutamine (+ PRPP) => UMP (module M00051, partly present)]
1) L-Glutamine => Carbamoyl phosphate. 2 ATP + L-Glutamine + HCO3- + H2O <=> 2 ADP + Orthophosphate + L-Glutamate + Carbamoyl phosphate (R00575, EC 6.3.5.5). Catalysed by carbamoyl-phosphate synthase large subunit: carB (SO_1142); carbamoyl-phosphate synthase small subunit: carA (SO_1141).
2) Carbamoyl phosphate => N-Carbamoyl-L-aspartate. Carbamoyl phosphate + L-Aspartate <=> Orthophosphate + N-Carbamoyl-L-aspartate (R01397, EC 2.1.3.2). Catalysed by aspartate carbamoyltransferase catalytic subunit: pyrB (SO_1301).
3) N-Carbamoyl-L-aspartate => (S)-Dihydroorotate. (S)-Dihydroorotate + H2O <=> N-Carbamoyl-L-aspartate (R01993, EC 3.5.2.3). Catalysed by dihydroorotase: pyrC (SO_3695).
4) (S)-Dihydroorotate => Orotate. (S)-Dihydroorotate + Quinone <=> Orotate + Hydroquinone (R01868, EC 1.3.5.2). Catalysed by dihydroorotate dehydrogenase: pyrD (SO_2592).
5) Orotate + 5-Phospho-alpha-D-ribose 1-diphosphate => Orotidine 5'-phosphate. Orotidine 5'-phosphate + Diphosphate <=> Orotate + 5-Phospho-alpha-D-ribose 1-diphosphate (R01870, EC 2.4.2.10). Catalysed by orotate phosphoribosyltransferase: pyrE (SO_4255).
6) Orotidine 5'-phosphate => UMP. Orotidine 5'-phosphate <=> UMP + CO2 (R00965, EC 4.1.1.23). Catalysed by orotidine-5'-phosphate decarboxylase: pyrF (SO_2398).

[Pantothenate biosynthesis, valine/L-aspartate => pantothenate (module M00119, partly present)]
1) L-Valine <=> 3-Methyl-2-oxobutanoic acid. L-Valine + 2-Oxoglutarate <=> 3-Methyl-2-oxobutanoic acid + L-Glutamate (R01214, EC 2.6.1.42). Catalysed by branched-chain amino acid aminotransferase: ilvE (SO_0340).
2) 3-Methyl-2-oxobutanoic acid => 2-Dehydropantoate. 5,10-Methylenetetrahydrofolate + 3-Methyl-2-oxobutanoic acid + H2O <=> Tetrahydrofolate + 2-Dehydropantoate (R01226, EC 2.1.2.11). Catalysed by 3-methyl-2-oxobutanoate hydroxymethyltransferase: panB (SO_0870).
3) 2-Dehydropantoate => (R)-Pantoate. (R)-Pantoate + NADP+ <=> 2-Dehydropantoate + NADPH + H+ (R02472, EC 1.1.1.169). Catalysed by 2-dehydropantoate 2-reductase: panE (SO_3817).
4) New starting compound: L-Aspartate => beta-Alanine. Reaction R00489. No gene is listed for this step.
5) (R)-Pantoate + beta-Alanine => Pantothenate. ATP + (R)-Pantoate + beta-Alanine <=> AMP + Diphosphate + Pantothenate (R02473, EC 6.3.2.1). Catalysed by pantoate--beta-alanine ligase: panC (SO_0869).

[Further reactions]
Coproporphyrin III => Fe-coproporphyrin III. Fe-coproporphyrin III + 2 H+ <=> Coproporphyrin III + Fe2+ (R11329, EC 4.99.1.9). Catalysed by protoporphyrin/coproporphyrin ferrochelatase: hemH.
3-Hydroxy-L-kynurenine => 3-Hydroxyanthranilate. 3-Hydroxy-L-kynurenine + H2O <=> 3-Hydroxyanthranilate + L-Alanine (R02668, EC 3.7.1.3). Catalysed by kynureninase: kynU (SO_4413).
D-Glucose 1-phosphate => UDP-glucose. UTP + D-Glucose 1-phosphate <=> Diphosphate + UDP-glucose (R00289, EC 2.7.7.9). Catalysed by UTP--glucose-1-phosphate uridylyltransferase: galU (SO_1665).
UDP-glucose => UDP-glucuronate. UDP-glucose + H2O + 2 NAD+ <=> UDP-glucuronate + 2 NADH + 2 H+ (R00286, EC 1.1.1.22). Catalysed by UDPglucose 6-dehydrogenase: wcvB (SO_4687).
Thiamin monophosphate => Thiamine. Thiamin monophosphate + H2O <=> Thiamine + Orthophosphate (R02135, EC 3.1.3.1). Catalysed by alkaline phosphatase: phoA.
8-Amino-7-(carboxyamino)nonanoate => Dethiobiotin. 8-Amino-7-(carboxyamino)nonanoate + ATP <=> Dethiobiotin + ADP + Orthophosphate (R12934, EC 6.3.3.3). Catalysed by dethiobiotin synthetase: bioD.
Chorismate => 4-Amino-4-deoxychorismate. Chorismate + L-Glutamine <=> 4-Amino-4-deoxychorismate + L-Glutamate (R01716, EC 2.6.1.85). Catalysed by para-aminobenzoate synthetase component II: pabA (SO_0613); para-aminobenzoate synthetase component I: pabB (SO_2221).
4-Amino-4-deoxychorismate => 4-Aminobenzoate. 4-Amino-4-deoxychorismate <=> 4-Aminobenzoate + Pyruvate (R05553, EC 4.1.3.38). Catalysed by 4-amino-4-deoxychorismate lyase: pabC (SO_2615).
Heme => Heme O. Heme + H2O + trans,trans-Farnesyl diphosphate <=> Heme O + Diphosphate (R07411, EC 2.5.1.141). Catalysed by heme o synthase: ctaB (SO_4614).
Heme O => Heme A. Heme O + H2O + 2 Acceptor <=> Heme A + 2 Reduced acceptor (R07412, EC 1.17.99.9). Catalysed by heme a synthase: ctaA (SO_4613).
GTP => 7,8-Dihydroneopterin 3'-triphosphate. GTP + H2O <=> 7,8-Dihydroneopterin 3'-triphosphate + Formate (R00424, EC 3.5.4.16). Catalysed by GTP cyclohydrolase IA: folE.
4-Methyl-5-(2-phosphooxyethyl)thiazole + 4-Amino-5-hydroxymethyl-2-methylpyrimidine diphosphate => Thiamin monophosphate. 4-Amino-5-hydroxymethyl-2-methylpyrimidine diphosphate + 4-Methyl-5-(2-phosphooxyethyl)thiazole <=> Diphosphate + Thiamin monophosphate (R03223, EC 2.5.1.3). Catalysed by hydroxymethylpyrimidine kinase / phosphomethylpyrimidine kinase / thiamine-phosphate diphosphorylase: thiDE.
NAD+ => NADP+. ATP + NAD+ <=> ADP + NADP+ (R00104, EC 2.7.1.23). Catalysed by NAD+ kinase: nadF (SO_1523).
6-Hydroxymethyl-7,8-dihydropterin diphosphate => N-[(7,8-Dihydropterin-6-yl)methyl]-4-(beta-D-ribofuranosyl)aniline 5'-phosphate. 6-Hydroxymethyl-7,8-dihydropterin diphosphate + 4-(beta-D-Ribofuranosyl)aniline 5'-phosphate <=> N-[(7,8-Dihydropterin-6-yl)methyl]-4-(beta-D-ribofuranosyl)aniline 5'-phosphate + Diphosphate (R10339, EC 2.5.1.105). Catalysed by 7,8-dihydropterin-6-yl-methyl-4-(beta-D-ribofuranosyl)aminobenzene 5'-phosphate synthase: SO_A0149.
Dihydrofolate <=> Folate. Dihydrofolate + NAD+ <=> Folate + NADH + H+ (R02235, EC 1.5.1.3). Catalysed by dihydrofolate reductase: folA.
Folate => Tetrahydrofolate. Tetrahydrofolate + 2 NAD+ <=> Folate + 2 NADH + 2 H+ (R00937, EC 1.5.1.3). Catalysed by dihydrofolate reductase: folA.
Tetrahydrofolate <=> THF-L-glutamate. ATP + Tetrahydrofolate + L-Glutamate <=> ADP + Orthophosphate + THF-L-glutamate (R00942, EC 6.3.2.17). Catalysed by dihydrofolate synthase / folylpolyglutamate synthase: folC.
Folate => Tetrahydrofolate. Tetrahydrofolate + 2 NADP+ <=> Folate + 2 NADPH + 2 H+ (R00940, EC 1.5.1.3). Catalysed by dihydrofolate reductase: folA.
Dihydrofolate <=> Folate. Dihydrofolate + NADP+ <=> Folate + NADPH + H+ (R02236, EC 1.5.1.3). Catalysed by dihydrofolate reductase: folA.
UDP-glucuronate <=> UDP-D-galacturonate (R01385, EC 5.1.3.6). Catalysed by UDP-glucuronate 4-epimerase: wcvA (SO_4686).
4-Amino-5-hydroxymethyl-2-methylpyrimidine => 4-Amino-2-methyl-5-(phosphooxymethyl)pyrimidine. ATP + 4-Amino-5-hydroxymethyl-2-methylpyrimidine <=> ADP + 4-Amino-2-methyl-5-(phosphooxymethyl)pyrimidine (R03471, EC 2.7.1.49). Catalysed by hydroxymethylpyrimidine kinase / phosphomethylpyrimidine kinase / thiamine-phosphate diphosphorylase: thiDE.
Enzyme N6-(dihydrolipoyl)lysine <=> Enzyme N6-(lipoyl)lysine. Enzyme N6-(dihydrolipoyl)lysine + NAD+ <=> Enzyme N6-(lipoyl)lysine + NADH + H+ (R07618, EC 1.8.1.4). Catalysed by dihydrolipoyl dehydrogenase: lpdA (SO_0426).
L-Methionine => S-Adenosyl-L-methionine. Orthophosphate + Diphosphate + S-Adenosyl-L-methionine <=> ATP + L-Methionine + H2O (R00177, EC 2.5.1.6). Catalysed by S-adenosylmethionine synthetase: metK (SO_0929), SO_4174.
Cob(I)alamin => Cobamide coenzyme. ATP + Cob(I)alamin <=> Triphosphate + Cobamide coenzyme (R01492, EC 2.5.1.17). Catalysed by cob(I)alamin adenosyltransferase: cobO.
3-(4-Hydroxyphenyl)pyruvate => Homogentisate. 3-(4-Hydroxyphenyl)pyruvate + Oxygen <=> Homogentisate + CO2 (R02521, EC 1.13.11.27). Catalysed by 4-hydroxyphenylpyruvate dioxygenase: hppD (SO_1962).
L-Cysteine => [Enzyme]-S-sulfanylcysteine. [Enzyme]-cysteine + L-Cysteine <=> [Enzyme]-S-sulfanylcysteine + L-Alanine (R07460, EC 2.8.1.7). Catalysed by cysteine desulfurase: iscS (SO_2264).
7,8-Dihydrobiopterin => Tetrahydrobiopterin. Tetrahydrobiopterin + NADP+ <=> 7,8-Dihydrobiopterin + NADPH + H+ (R11765, EC 1.5.1.3). Catalysed by dihydrofolate reductase: folA.
THF-polyglutamate <=> THF-polyglutamate. ATP + THF-polyglutamate(n) + L-Glutamate <=> ADP + Orthophosphate + THF-polyglutamate(n+1) (R04241, EC 6.3.2.17). Catalysed by dihydrofolate synthase / folylpolyglutamate synthase: folC.

[Other genes on the map]
SO_1250: SCP-2 sterol transfer family protein [K24843]

[Modules complete in this genome]
Riboflavin biosynthesis, plants and bacteria, GTP => riboflavin/FMN/FAD (M00125)
Tetrahydrofolate biosynthesis, GTP => THF (M00126)
Thiamine biosynthesis, prokaryotes, AIR (+ DXP/tyrosine) => TMP/TPP (M00127)
Adenine ribonucleotide biosynthesis, IMP => ADP,ATP (M00049)
Pyrimidine ribonucleotide biosynthesis, UMP => UDP/UTP,CDP/CTP (M00052)
C1-unit interconversion, prokaryotes (M00140)
NAD biosynthesis, aspartate => quinolinate => NAD (M00115)
Menaquinone biosynthesis, chorismate (+ polyprenyl-PP) => menaquinol (M00116)
Ubiquinone biosynthesis, prokaryotes, chorismate (+ polyprenyl-PP) => ubiquinol (M00117)
Glutathione biosynthesis, glutamate => glutathione (M00118)
Coenzyme A biosynthesis, pantothenate => CoA (M00120)
Heme biosynthesis, plants and bacteria, glutamate => heme (M00121)
Cobalamin biosynthesis, cobyrinate a,c-diamide => cobalamin (M00122)
Biotin biosynthesis, pimeloyl-ACP/CoA => biotin (M00123)
Pyridoxal phosphate biosynthesis, erythrose-4P => pyridoxal-P (M00124)
Lipoic acid biosynthesis, plants and bacteria, octanoyl-ACP => dihydrolipoyl-E2/H (M00881)
Molybdenum cofactor biosynthesis, GTP => molybdenum cofactor (M00880)
Ubiquinone biosynthesis, O2-independent, prokaryotes, chorismate (+ polyprenyl-PP) => ubiquinol (M00989)
